Fusobacterium_nucleatum_subsp._nucleatum_ATCC_25586_SEED_model (yw595/SEED): Methionine Biosynthesis
Organism: Fusobacterium nucleatum subsp. nucleatum ATCC 25586
8 reactions and 6 genes.

1. ATP:L-homoserine O-phosphotransferase (rxn01300), EC 2.7.1.39
   ATP + L-Homoserine ⇌ ADP + O-Phospho-L-homoserine  (cytosol)
   Genes: peg.1498

2. S-Adenosyl-L-homocysteine homocysteinylribohydrolase (rxn00143), EC 3.2.2.9
   H2O + S-Adenosyl-homocysteine ⇌ Adenine + S-Ribosylhomocysteine  (cytosol)
   Genes: peg.1591

3. 5-Methyltetrahydrofolate:L-homocysteine S-methyltransferase (rxn00693), EC 2.1.1.14
   Homocysteine + 5-Methyltetrahydrofolate ⇌ L-Methionine + Tetrahydrofolate  (cytosol)
   Genes: peg.749

4. ATP:L-methione S-adenosyltransferase (rxn00126), EC 2.5.1.6
   H2O + ATP + L-Methionine → Phosphate + PPi + S-Adenosyl-L-methionine  (cytosol)
   Genes: peg.938

5. O-Succinyl-L-homoserine succinate-lyase (adding cysteine) (rxn01816), EC 4.2.99.9
   Succinate + Cystathionine ⇌ L-Cysteine + O-Succinyl-L-homoserine  (cytosol)
   Genes: peg.240

6. O-Acetyl-L-homoserine succinate-lyase (adding cysteine) (rxn02302), EC 2.5.1.49
   L-Cysteine + O-Acetyl-L-homoserine ⇌ Acetate + Cystathionine  (cytosol)
   Genes: peg.240

7. Cystathionine L-homocysteine-lyase (deaminating) (rxn00950), EC 4.4.1.8
   H2O + Cystathionine → NH3 + Pyruvate + Homocysteine  (cytosol)
   Genes: peg.241

8. O-Succinyl-L-homoserine succinate-lyase (adding cysteine) (rxn00740), EC 2.5.1.48
   H2O + O-Succinyl-L-homoserine → NH3 + Succinate + H+ + 2-Oxobutyrate  (cytosol)
   Genes: peg.240

Genes: peg.749, peg.240, peg.1498, peg.241, peg.1591, peg.938